2702.191 (emmamglass/bacterialvaginosis_interactions): Metabolism of xenobiotics by cytochrome P450
Organism: Gardnerella vaginalis
20 reactions and 2 genes.
The model file names no subsystems; reactions are grouped by the subsystem or pathway that their identifiers have in BiGG, VMH, KEGG or MetaCyc, so a group may be only a fragment of its pathway.
Gene identifiers with a prefix, such as gvg:HMPREF0421_20841, appear to be sequence matches in KEGG and can belong to other species.

1. Trichloroethanol:NAD+ oxidoreductase, EC 1.1.1.1
   Chloral hydrate + NADH + H+ <-> Trichloroethanol + H2O + NAD  (cytosol)
   Genes: gvg:HMPREF0421_20841

2. glutathione-S-transferase, EC 2.5.1.18
   GSH + 2,3-Epoxyaflatoxin B1 <-> Aflatoxin B1exo-8,9-epoxide-GSH  (cytosol)
   Genes: abs:AZOBR_p1130155

3. 1,1-Dichloroethylene-Epoxide:Glutathione S-(Chloroepoxyethyl)Transferase [2-(S-Glutathionyl)Acetyl-Chloride-Forming], EC 2.5.1.18
   2,2-Dichlorooxirane + GSH <-> 2-(S-Glutathionyl)acetyl chloride + Cl- + H+  (cytosol)
   Genes: abs:AZOBR_p1130155

4. Trichloroethene:Glutathione S-(1,2-Dichlorovinyl)Transferase, EC 2.5.1.18
   TCE + GSH <-> DCVG + H+ + Cl-  (cytosol)
   Genes: abs:AZOBR_p1130155

5. 2-(S-Glutathionyl)Acetyl-Chloride:Glutathione 2-(S-Glutathionyl)Acetyltransferase, EC 2.5.1.18
   GSH + 2-(S-Glutathionyl)acetyl chloride <-> 2-(S-Glutathionyl)acetyl glutathione + H+ + Cl-  (cytosol)
   Genes: abs:AZOBR_p1130155

6. Chloroacetyl-Chloride:Glutathione S-Chloroacetyltransferase, EC 2.5.1.18
   Chloroacetyl chloride + GSH <-> S-(2-Chloroacetyl)glutathione + H+ + Cl-  (cytosol)
   Genes: abs:AZOBR_p1130155

7. 1-Nitro-5-Hydroxy-6-Glutathionyl-5,6-Dihydronaphthalene Glutathione-Lyase (Epoxide-Forming), EC 2.5.1.18
   1-Nitronaphthalene-5,6-oxide + GSH <-> 1-Nitro-5-hydroxy-6-glutathionyl-5,6-dihydronaphthalene  (cytosol)
   Genes: abs:AZOBR_p1130155

8. 1-Nitro-7-Hydroxy-8-Glutathionyl-7,8-Dihydronaphthalene Glutathione-Lyase (Epoxide-Forming), EC 2.5.1.18
   1-Nitronaphthalene-7,8-oxide + GSH <-> 1-Nitro-7-hydroxy-8-glutathionyl-7,8-dihydronaphthalene  (cytosol)
   Genes: abs:AZOBR_p1130155

9. 2,3-Dihydro-2-S-Glutathionyl-3-Hydroxy Bromobenzene Glutathione-Lyase (Epoxide-Forming), EC 2.5.1.18
   Bromobenzene-2,3-oxide + GSH <-> 2,3-Dihydro-2-S-glutathionyl-3-hydroxy bromobenzene  (cytosol)
   Genes: abs:AZOBR_p1130155

10. 7,8-dihydro-7-hydroxy-8-S-glutathionyl-benzo[a]pyrene hydrolase, EC 2.5.1.18
   Benzo[a]pyrene-cis-7,8-dihydrodiol + GSH <-> 7,8-Dihydro-7-hydroxy-8-S-glutathionyl-benzo[a]pyrene + H2O  (cytosol)
   Genes: abs:AZOBR_p1130155

11. (1S)-Hydroxy-(2S)-Glutathionyl-1,2-Dihydronaphthalene Glutathione-Lyase (Epoxide-Forming), EC 2.5.1.18
   (1S,2R)-Naphthalene epoxide + GSH <-> (1S)-Hydroxy-(2S)-glutathionyl-1,2-dihydronaphthalene  (cytosol)
   Genes: abs:AZOBR_p1130155

12. S-(2,2-Dichloro-1-Hydroxy)Ethyl-Glutathione 2,2-Dichloroacetaldehyde-Lyase (Glutathione-Forming), EC 2.5.1.18
   2,2-Dichloroacetaldehyde + GSH <-> S-(2,2-Dichloro-1-hydroxy)ethyl glutathione  (cytosol)
   Genes: abs:AZOBR_p1130155

13. 4,5-Dihydro-4-Hydroxy-5-S-Glutathionyl-Benzo[A]Pyrene Glutathione-Lyase (Epoxide-Forming), EC 2.5.1.18
   Benzo[a]pyrene-4,5-oxide + GSH <-> 4,5-Dihydro-4-hydroxy-5-S-glutathionyl-benzo[a]pyrene  (cytosol)
   Genes: abs:AZOBR_p1130155

14. 2-Bromoacetaldehyde:Glutathione S-(Formylmethyl)Transferase, EC 2.5.1.18
   2-Bromoacetaldehyde + GSH <-> HBr + S-(Formylmethyl)glutathione + H+  (cytosol)
   Genes: abs:AZOBR_p1130155

15. 1,2-Dibromoethane:Glutathione Ethylenetransferase, EC 2.5.1.18
   1,2-Dibromoethane + GSH <-> Glutathione episulfonium ion + H+ + 2 HBr  (cytosol)
   Genes: abs:AZOBR_p1130155

16. (1R)-Glutathionyl-(2R)-Hydroxy-1,2-Dihydronaphthalene Glutathione-Lyase (Epoxide-Forming), EC 2.5.1.18
   GSH + (1S,2R)-Naphthalene epoxide <-> (1R)-Glutathionyl-(2R)-hydroxy-1,2-dihydronaphthalene  (cytosol)
   Genes: abs:AZOBR_p1130155

17. 3,4-Dihydro-3-Hydroxy-4-S-Glutathionyl Bromobenzene Glutathione-Lyase (Epoxide-Forming), EC 2.5.1.18
   Bromobenzene-3,4-oxide + GSH <-> 3,4-Dihydro-3-hydroxy-4-S-glutathionyl bromobenzene  (cytosol)
   Genes: abs:AZOBR_p1130155

18. 1-Nitro-5-Glutathionyl-6-Hydroxy-5,6-Dihydronaphthalene Glutathione-Lyase (Epoxide-Forming), EC 2.5.1.18
   GSH + 1-Nitronaphthalene-5,6-oxide <-> 1-Nitro-5-glutathionyl-6-hydroxy-5,6-dihydronaphthalene  (cytosol)
   Genes: abs:AZOBR_p1130155

19. (1R)-Hydroxy-(2R)-Glutathionyl-1,2-Dihydronaphthalene Glutathione-Lyase (Epoxide-Forming), EC 2.5.1.18
   (1R,2S)-Naphthalene epoxide + GSH <-> (1R)-Hydroxy-(2R)-glutathionyl-1,2-dihydronaphthalene  (cytosol)
   Genes: abs:AZOBR_p1130155

20. 1-Nitro-7-Glutathionyl-8-Hydroxy-7,8-Dihydronaphthalene Glutathione-Lyase (Epoxide-Forming), EC 2.5.1.18
   GSH + 1-Nitronaphthalene-7,8-oxide <-> 1-Nitro-7-glutathionyl-8-hydroxy-7,8-dihydronaphthalene  (cytosol)
   Genes: abs:AZOBR_p1130155